Pyruvate metabolism - Bacillus subtilis subsp. subtilis OH 131.1
KEGG pathway bsus00620
Organism: Bacillus subtilis subsp. subtilis OH 131.1 (Prokaryotes > Bacteria > Bacilli > Bacillus)
Projected from a reference pathway through KEGG orthologs, so not all of it need apply to this organism.
Class: Metabolism > Carbohydrate metabolism

Pyruvate oxidation, pyruvate => acetyl-CoA (module M00307, complete in this genome):
Step 1: Pyruvate + Thiamin diphosphate => 2-(alpha-Hydroxyethyl)thiamine diphosphate. Pyruvate + Thiamin diphosphate <=> 2-(alpha-Hydroxyethyl)thiamine diphosphate + CO2 (R00014, EC 1.2.4.1). Catalysed by pyruvate dehydrogenase E1 component subunit alpha: Q433_08350; pyruvate dehydrogenase E1 component subunit beta: Q433_08355.
Step 2: 2-(alpha-Hydroxyethyl)thiamine diphosphate + Enzyme N6-(lipoyl)lysine <=> [Dihydrolipoyllysine-residue acetyltransferase] S-acetyldihydrolipoyllysine + Thiamin diphosphate (R03270, EC 1.2.4.1). Catalysed by pyruvate dehydrogenase E1 component subunit alpha: Q433_08350; pyruvate dehydrogenase E1 component subunit beta: Q433_08355.
Step 3: [Dihydrolipoyllysine-residue acetyltransferase] S-acetyldihydrolipoyllysine <=> Acetyl-CoA + Enzyme N6-(dihydrolipoyl)lysine. Acetyl-CoA + Enzyme N6-(dihydrolipoyl)lysine <=> CoA + [Dihydrolipoyllysine-residue acetyltransferase] S-acetyldihydrolipoyllysine (R02569, EC 2.3.1.12). Catalysed by pyruvate dehydrogenase E2 component (dihydrolipoyllysine-residue acetyltransferase): Q433_04555, Q433_08360.
Alternative to steps 1-3: Pyruvate => Acetyl-CoA. Pyruvate + CoA + NAD+ <=> Acetyl-CoA + CO2 + NADH + H+ (R00209, EC 1.2.1.104). Catalysed by pyruvate dehydrogenase E1 component subunit alpha: Q433_08350; pyruvate dehydrogenase E1 component subunit beta: Q433_08355; dihydrolipoyl dehydrogenase: acoL (Q433_04560), Q433_08365, Q433_13155; pyruvate dehydrogenase E2 component (dihydrolipoyllysine-residue acetyltransferase): Q433_04555, Q433_08360.
Step 4: Enzyme N6-(dihydrolipoyl)lysine <=> Enzyme N6-(lipoyl)lysine. Enzyme N6-(dihydrolipoyl)lysine + NAD+ <=> Enzyme N6-(lipoyl)lysine + NADH + H+ (R07618, EC 1.8.1.4). Catalysed by dihydrolipoyl dehydrogenase: acoL, Q433_08365, Q433_13155.

Phosphate acetyltransferase-acetate kinase pathway, acetyl-CoA => acetate (module M00579, complete in this genome):
Step 1: Acetyl-CoA <=> Acetyl phosphate. Acetyl-CoA + Orthophosphate <=> CoA + Acetyl phosphate (R00230, EC 2.3.1.8). Catalysed by phosphate acetyltransferase: eutD (Q433_20745).
Step 2: Acetyl phosphate <=> Acetate. ATP + Acetate <=> ADP + Acetyl phosphate (R00315, EC 2.7.2.1). Catalysed by acetate kinase: Q433_15990.

Further reactions:
Oxaloacetate <=> (S)-Malate. (S)-Malate + NAD+ <=> Oxaloacetate + NADH + H+ (R00342, EC 1.1.1.37). Catalysed by malate dehydrogenase: Q433_15775.
Phosphoenolpyruvate => Pyruvate. ATP + Pyruvate <=> ADP + Phosphoenolpyruvate (R00200, EC 2.7.1.40). Catalysed by pyruvate kinase: Q433_15810.
Pyruvate => Acetyl phosphate. Pyruvate + Orthophosphate + Oxygen <=> Acetyl phosphate + Hydrogen peroxide + CO2 (R00207, EC 1.2.3.3). Catalysed by pyruvate oxidase: Q433_02560.
Acetyl phosphate => Acetate. Acetyl phosphate + H2O <=> Acetate + Orthophosphate (R00317, EC 3.6.1.7). Catalysed by acylphosphatase: Q433_04310.
Acetate <=> Acetyl adenylate. ATP + Acetate <=> Diphosphate + Acetyl adenylate (R00316, EC 6.2.1.1). Catalysed by acetyl-CoA synthetase: Q433_16045, Q433_16120.
Acetyl adenylate <=> Acetyl-CoA. Acetyl adenylate + CoA <=> AMP + Acetyl-CoA (R00236, EC 6.2.1.1). Catalysed by acetyl-CoA synthetase: Q433_16045, Q433_16120.
Acetyl-CoA => Acetoacetyl-CoA. 2 Acetyl-CoA <=> CoA + Acetoacetyl-CoA (R00238, EC 2.3.1.9). Catalysed by acetyl-CoA C-acetyltransferase: Q433_05860, Q433_13210.
(S)-Malate <=> Pyruvate. (S)-Malate + NAD+ <=> Pyruvate + CO2 + NADH + H+ (R00214, EC 1.1.1.38). Catalysed by malate dehydrogenase (oxaloacetate-decarboxylating): Q433_12865, Q433_15835, Q433_16220, Q433_20365.
Pyruvate => Oxaloacetate. ATP + Pyruvate + HCO3- <=> ADP + Orthophosphate + Oxaloacetate (R00344, EC 6.4.1.1). Catalysed by pyruvate carboxylase: Q433_08505.
Acetyl-CoA => Malonyl-CoA. ATP + Acetyl-CoA + HCO3- <=> ADP + Orthophosphate + Malonyl-CoA (R00742, EC 6.4.1.2). Catalysed by acetyl-CoA carboxylase, biotin carboxylase subunit: Q433_10780, Q433_13325; acetyl-CoA carboxylase carboxyl transferase subunit alpha: Q433_15825; acetyl-CoA carboxylase carboxyl transferase subunit beta: Q433_15830; acetyl-CoA carboxylase biotin carboxyl carrier protein: Q433_10775, Q433_13330.
Acetyl-CoA => alpha-Isopropylmalate. alpha-Isopropylmalate + CoA <=> Acetyl-CoA + 3-Methyl-2-oxobutanoic acid + H2O (R01213, EC 2.3.3.13). Catalysed by 2-isopropylmalate synthase: Q433_15270.
Oxaloacetate <=> Phosphoenolpyruvate. ATP + Oxaloacetate <=> ADP + Phosphoenolpyruvate + CO2 (R00341, EC 4.1.1.49). Catalysed by phosphoenolpyruvate carboxykinase (ATP): Q433_16580.
Phosphoenolpyruvate => Pyruvate. Nucleoside triphosphate + Pyruvate <=> NDP + Phosphoenolpyruvate (R02320, EC 2.7.1.40). Catalysed by pyruvate kinase: Q433_15810.
(S)-Malate <=> Fumarate. (S)-Malate <=> Fumarate + H2O (R01082, EC 4.2.1.2). Catalysed by fumarate hydratase, class II: Q433_18095.
(S)-Lactate <=> Pyruvate. (S)-Lactate + NAD+ <=> Pyruvate + NADH + H+ (R00703, EC 1.1.1.27). Catalysed by L-lactate dehydrogenase: ldh (Q433_01845).
Ethanol <=> Acetaldehyde. Ethanol + NADP+ <=> Acetaldehyde + NADPH + H+ (R00746, EC 1.1.1.2). Catalysed by alcohol dehydrogenase (NADP+): Q433_14530.
Acetaldehyde <=> Acetate. Acetaldehyde + NAD+ + H2O <=> Acetate + NADH + H+ (R00710, EC 1.2.1.3). Catalysed by aldehyde dehydrogenase (NAD+): Q433_11500, Q433_20915, Q433_21395, Q433_22000.
Ethanol <=> Acetaldehyde. Ethanol + NAD+ <=> Acetaldehyde + NADH + H+ (R00754, EC 1.1.1.1). Catalysed by S-(hydroxymethyl)glutathione dehydrogenase / alcohol dehydrogenase: Q433_14505.
Methylglyoxal <=> (S)-Lactaldehyde. (S)-Lactaldehyde + NADP+ <=> Methylglyoxal + NADPH + H+ (R02260, EC 1.1.1.283). Catalysed by methylglyoxal/glyoxal reductase: Q433_15730, Q433_18325.
(R)-S-Lactoylglutathione <=> Methylglyoxal. (R)-S-Lactoylglutathione <=> Glutathione + Methylglyoxal (R02530, EC 4.4.1.5). Catalysed by lactoylglutathione lyase: Q433_04025, Q433_14490, Q433_15530, Q433_21120, Q433_22515.

Other genes on the map:
Q433_18985: bifunctional glyoxylate/hydroxypyruvate reductase [K00090; EC 1.1.1.79, 1.1.1.81, 1.1.1.215]

Compounds on the reference map, across all species:
Pyruvate; Acetyl-CoA; Acetate; Oxaloacetate; Succinate; Formate; Thiamin diphosphate; Phosphoenolpyruvate; Malonyl-CoA; Acetaldehyde; Fumarate; (S)-Malate; (S)-Lactate; Acetyl phosphate; (R)-Lactate; Acetoacetyl-CoA; (S)-Lactaldehyde; Ethanol; Methylglyoxal; (R)-Lactaldehyde; (R)-2-Hydroxybutane-1,2,4-tricarboxylate; (R)-2-Ethylmalate; alpha-Isopropylmalate; Acetylenedicarboxylate; (R)-S-Lactoylglutathione; 2-Hydroxyethylenedicarboxylate; 2-(alpha-Hydroxyethyl)thiamine diphosphate; Acetyl adenylate; 2-Propylmalate; Enzyme N6-(lipoyl)lysine; Enzyme N6-(dihydrolipoyl)lysine; [Dihydrolipoyllysine-residue acetyltransferase] S-acetyldihydrolipoyllysine

Modules complete in this genome:
Phosphate acetyltransferase-acetate kinase pathway, acetyl-CoA => acetate (M00579)
Pyruvate oxidation, pyruvate => acetyl-CoA (M00307)

Related pathways:
Glycolysis / Gluconeogenesis; Citrate cycle (TCA cycle); Fatty acid biosynthesis; Alanine, aspartate and glutamate metabolism; Glycine, serine and threonine metabolism; Valine, leucine and isoleucine biosynthesis; Lysine biosynthesis; Glyoxylate and dicarboxylate metabolism; Propanoate metabolism; Butanoate metabolism; Nicotinate and nicotinamide metabolism
